Macromolecule biosynthesis in Thiobacillus denitrificans ATCC 25259
Subsystem of Thiobacillus_denitrificans_ATCC_25259_SEED_model (yw595/SEED), a genome-scale metabolic model of Thiobacillus denitrificans ATCC 25259. It holds 3 reactions and 103 genes.

reaction | equation | compartment | EC | gene rule | PMID
rxn13782: Protein biosynthesis | => Protein biosynthesis | cytosol | - | peg.402 and peg.364 and peg.365 and peg.366 and peg.1999 and peg.853 and peg.854 and peg.2661 and peg.2662 and peg.760 and peg.1525 and peg.2518 and peg.49 and peg.2458 and peg.2278 and peg.2279 and peg.2281 and peg.1030 and peg.391 and peg.1013 and peg.675 and peg.2380 and peg.1552 and peg.1249 and peg.2288 and peg.1954 and peg.288 and peg.2420 and peg.2421 and peg.737 and peg.739 and peg.740 and peg.741 and peg.742 and peg.2828 and peg.939 and peg.940 and peg.1009 and peg.942 and peg.397 and peg.278 and peg.848 and peg.849 and peg.850 and peg.1831 and peg.339 and peg.1024 and peg.1025 and peg.723 and peg.1950 and peg.2400 and peg.2449 and peg.2829 and peg.928 and peg.857 and peg.858 and peg.859 and peg.860 and peg.861 and peg.862 and peg.863 and peg.864 and peg.865 and peg.866 and peg.867 and peg.868 and peg.929 and peg.930 and peg.931 and peg.932 and peg.933 and peg.934 and peg.935 and peg.936 and peg.292 and peg.293 | -
rxn13783: DNA replication | => DNA replication | cytosol | - | (peg.176 and peg.2399 and peg.2516 and peg.1276 and peg.1277 and peg.670 and peg.2522 and peg.1542 and peg.161 and peg.511 and peg.538 and peg.2460 and peg.1248 and peg.949 and peg.250) or (peg.286 and peg.2399 and peg.2516 and peg.1276 and peg.1277 and peg.670 and peg.2522 and peg.1542 and peg.161 and peg.511 and peg.538 and peg.2460 and peg.1248 and peg.949 and peg.250) | -
rxn13784: RNA transcription | => RNA transcription | cytosol | - | peg.2461 and peg.851 and peg.852 and peg.237 and peg.2448 and peg.2241 and peg.792 and peg.2433 and peg.2379 and peg.941 and peg.2480 | -

Genes: peg.402, peg.364, peg.365, peg.366, peg.1999, peg.853, peg.854, peg.2661, peg.2662, peg.760, peg.1525, peg.2518, peg.49, peg.2458, peg.2278, peg.2279, peg.2281, peg.1030, peg.391, peg.1013, peg.675, peg.2380, peg.1552, peg.1249, peg.2288, peg.1954, peg.288, peg.2420, peg.2421, peg.737, peg.739, peg.740, peg.741, peg.742, peg.2828, peg.939, peg.940, peg.1009, peg.942, peg.397, peg.278, peg.848, peg.849, peg.850, peg.1831, peg.339, peg.1024, peg.1025, peg.723, peg.1950, peg.2400, peg.2449, peg.2829, peg.928, peg.857, peg.858, peg.859, peg.860, peg.861, peg.862, peg.863, peg.864, peg.865, peg.866, peg.867, peg.868, peg.929, peg.930, peg.931, peg.932, peg.933, peg.934, peg.935, peg.936, peg.292, peg.293, peg.176, peg.2399, peg.2516, peg.1276, peg.1277, peg.670, peg.2522, peg.1542, peg.161, peg.511, peg.538, peg.2460, peg.1248, peg.949, peg.250, peg.286, peg.2461, peg.851, peg.852, peg.237, peg.2448, peg.2241, peg.792, peg.2433, peg.2379, peg.941, peg.2480